Organism: Saccharomyces cerevisiae
Category: Metabolite Pathway / Metabolic

Description:
The biosynthesis of cardiolipin (CL) begins in the endoplasmic reticulum. Glycerone phosphate interacts with an NADPH resulting in the release of NADP and glycerol 3-phosphate. Glycerol 3-phosphate reacts with glycerol-3-phosphate O-acyltransferase resulting in the release of 1-acyl-sn-glycerol 3-phosphate (lysophosphatidic acid or LysoPA). The resulting compound reacts with an acyl-CoA via lysophosphatidate acyltransferase, resulting in the release of a phosphatidic acid (PA or 1,2-diacyl-sn-glycerol 3-phosphate). Phosphatidic acid is transported to the mitochondrial outer membrane. Once in, it gets transported into the mitochondrial inner membrane. The phosphatidic acid reacts with cytidine triphosphate through a phosphatidate cytidyltransferase resulting in the release of a CDP-diacylglycerol (CDP-DG). The resulting compound reacts with a glycerol 3-phosphate through a CDP-diacylglycerol-glycerol-3-phosphate 3-phosphatidyltransferase resulting in the release of cytidine monophosphate and phosphatidylglycerophosphate (PGP). PGP reacts with phosphatidylglycerophosphatase GEP4 resulting in the release of phosphatidylglycerol (PG). PG reacts with a CDP-DG through a cardiolipin synthase resulting in the release of CL and cytidine monophosphate. Cardiolipin remodelling begins with the removal of an acyl chain to form 1-monolysocardiolipin (1-MLCL) via the lipase Cld1p. This is followed by the enzyme Taz1p transferring an acyl chain from a phospholipid (e.g. phosphatidylcholine) to reform cardiolipin.

Proteins:
Glycerol-3-phosphate O-acyltransferase 2 (GPT2, P36148); Glycerol-3-phosphate O-acyltransferase 1 (SCT1, P32784); acyl-CoA:lyso-phospholipid acyltransferase (ALE1, Q08548); Probable 1-acyl-sn-glycerol-3-phosphate acyltransferase (SLC1, P33333); Lipase 4 (TGL4, P36165); Lysophosphatidic acid:oleoyl-CoA acyltransferase 1 (LOA1, Q06508); Lipase 5 (TGL5, Q12043); CDP-diacylglycerol--glycerol-3-phosphate 3-phosphatidyltransferase (PGS1, P25578); Phosphatidate cytidylyltransferase, mitochondrial (TAM41, P53230); Phosphatidylglycerophosphatase GEP4, mitochondrial (GEP4, P38812); Protein UPS1, mitochondrial (UPS1, Q05776); Mitochondrial distribution and morphology protein 34 (MDM34, P53083); Phosphatidate cytidylyltransferase (CDS1, P38221); Mitochondrial distribution and morphology protein 35 (MDM35, O60200); Maintenance of mitochondrial morphology protein 1 (MMM1, P41800); Mitochondrial distribution and morphology protein 10 (MDM10, P18409); Mitochondrial distribution and morphology protein 12 (MDM12, Q92328); Cardiolipin synthase (CMP-forming) (CRD1, Q07560); lipase Cldp1 (CENPK1137D_3078, N1P9W4); transacylase Taz1p (CENPK1137D_1833, N1NWI7)

Metabolites:
(2E)-Hexadecenoyl-CoA; 1-MLCL(0:0/10:0/15:0/15:0); 1-palmitoylglycerol 3-phosphate; 2-MLCL(10:0/15:0/15:0/0:0); CDP-DG(10:0/15:0); CDP-DG(15:0/24:1(11Z)); CL(10:0/15:0/15:0/24:1(11Z)); Coenzyme A; Cytidine monophosphate; Cytidine triphosphate; Glycerol 3-phosphate; Glycerone phosphate; Hydrogen Ion; NADP; NADPH; PA(10:0/15:0); PG(16:0/16:0); PGP(16:0/16:0); Palmityl-CoA; Phosphate; Pyrophosphate; Water

Reactions and transport:
1. Hydrogen Ion + Glycerone phosphate + NADPH => NADP + Glycerol 3-phosphate
2. (2E)-Hexadecenoyl-CoA + Glycerol 3-phosphate => Coenzyme A + 1-palmitoylglycerol 3-phosphate; catalysed by Glycerol-3-phosphate O-acyltransferase (GPT2, SCT1)
3. Palmityl-CoA + 1-palmitoylglycerol 3-phosphate => Coenzyme A + PA(10:0/15:0); catalysed by oleoyl-CoA: lysophosphatidate acyltransferase (LOA1, ALE1, TGL4, SLC1, TGL5)
4. Transport: PA(10:0/15:0) [Endoplasmic Reticulum] => PA(10:0/15:0) [Mitochondrial Outer Membrane]; transporter: ERMES COMPLEX (MMM1, MDM12, MDM10, MDM34)
5. Transport: PA(10:0/15:0) [Mitochondrial Outer Membrane] => PA(10:0/15:0) [Inner Membrane]; transporter: Ups1/Mdm35p heterodimer (UPS1, MDM35)
6. PA(10:0/15:0) + Cytidine triphosphate + Hydrogen Ion => CDP-DG(10:0/15:0) + Pyrophosphate; catalysed by Phosphatidate cytidylyltransferase (CDS1, TAM41); EC 2.7.7.41
7. CDP-DG(10:0/15:0) + Glycerol 3-phosphate => Cytidine monophosphate + PGP(16:0/16:0) + Hydrogen Ion; catalysed by CDP-diacylglycerol--glycerol-3-phosphate 3-phosphatidyltransferase (PGS1); EC 2.7.8.5
8. Water + PGP(16:0/16:0) => PG(16:0/16:0) + Phosphate; catalysed by Phosphatidylglycerophosphatase GEP4, mitochondrial (GEP4); EC 3.1.3.27
9. CDP-DG(15:0/24:1(11Z)) + PG(16:0/16:0) => Cytidine monophosphate + CL(10:0/15:0/15:0/24:1(11Z)) + Hydrogen Ion; catalysed by Cardiolipin synthase (CMP-forming) (CRD1); EC 2.7.8.41
10. CL(10:0/15:0/15:0/24:1(11Z)) => CL(10:0/15:0/15:0/24:1(11Z)) (the change is not specified)
11. CL(10:0/15:0/15:0/24:1(11Z)) => 1-MLCL(0:0/10:0/15:0/15:0); catalysed by lipase Cldp1 (CENPK1137D_3078)
12. 1-MLCL(0:0/10:0/15:0/15:0) => 2-MLCL(10:0/15:0/15:0/0:0)
13. 2-MLCL(10:0/15:0/15:0/0:0) => 2-MLCL(10:0/15:0/15:0/0:0) (the change is not specified)
14. 2-MLCL(10:0/15:0/15:0/0:0) => CL(10:0/15:0/15:0/24:1(11Z)); catalysed by transacylase Taz1p (CENPK1137D_1833)

References:
PMID 8196651, PMID 7961476, PMID 15210723, PMID 7476212, PMID 8789261, PMID 9169874, PMID 11544256, PMID 8196765, PMID 24374639, PMID 7608137, PMID 1332308, PMID 8972579, PMID 8203164

Pathway: Cardiolipin Biosynthesis CL(10:0/15:0/15:0/24:1(11Z)) (SMP0003963, PW004761)